Path2Models BMID000000141617: Synthesis and degradation of ketone bodies
Organism: Lactobacillus rhamnosus (strain Lc 705)
3 reactions and 2 genes.
The model assigns no subsystems; reactions are grouped by the KEGG pathway of their KEGG reaction, so a group may be only a fragment of its pathway. Arrows are two-way because the pipeline did not curate directions.

reaction | equation | compartment | EC | gene rule | PMID
Acetyl-CoA:acetyl-CoA C-acetyltransferase | CoA + acetoacetyl-CoA(4-) ⇌ 2 acetyl-CoA(4-) | intracellular | 2.3.1.16, 2.3.1.9 | LC705_01822 | -
acetyl-CoA:acetoacetyl-CoA C-acetyltransferase (thioester-hydrolysing, carboxymethyl-forming) | H(+) + CoA + (3S)-3-hydroxy-3-methylglutaryl-CoA(5-) ⇌ acetoacetyl-CoA(4-) + H2O + acetyl-CoA(4-) | intracellular | 2.3.3.10, 4.1.3.5 | LC705_01820 | -
(S)-3-hydroxy-3-methylglutaryl-CoA acetoacetate-lyase (acetyl-CoA-forming) | acetoacetate + acetyl-CoA(4-) ⇌ (3S)-3-hydroxy-3-methylglutaryl-CoA(5-) | intracellular | 4.1.3.4 | - | -